Organism: Saccharomyces cerevisiae S288C
Source: YMDB

Reactions of these enzymes among the pathway's metabolites
1. PA(10:0/16:0) + Hydrogen Ion + Cytidine triphosphate => Pyrophosphate + CDP-DG(10:0/16:0); enzyme: Phosphatidate cytidylyltransferase (CDS1), Phosphatidate cytidylyltransferase, mitochondrial (TAM41)
2. CDP-DG(10:0/16:0) + Glycerol 3-phosphate => PGP(16:0/16:0) + Hydrogen Ion + Cytidine monophosphate; enzyme: CDP-diacylglycerol--glycerol-3-phosphate 3-phosphatidyltransferase (PGS1)
3. PGP(16:0/16:0) + water => phosphate + PG(16:0/16:0); enzyme: Phosphatidylglycerophosphatase GEP4, mitochondrial (GEP4)
4. PG(16:0/16:0) + CDP-DG(20:1(13Z)/26:1(11Z)) => Cytidine monophosphate + Hydrogen Ion + CL(10:0/16:0/20:1(13Z)/26:1(11Z)); enzyme: Cardiolipin synthase (CRD1)
5. CL(10:0/16:0/20:1(13Z)/26:1(11Z)) => 1-MLCL(0:0/10:0/16:0/20:1(13Z)); enzyme: Cld1p (N1P9W4)
6. 2-MLCL(16:0/16:0/16:0/0:0) => CL(10:0/16:0/20:1(13Z)/26:1(11Z)); enzyme: Taz1p (N1NWI7)

Proteins
Probable 1-acyl-sn-glycerol-3-phosphate acyltransferase (SLC1, YDL052C, P33333); Glycerol-3-phosphate O-acyltransferase 1 (GPT1, YBL011W, P32784); Glycerol-3-phosphate O-acyltransferase 2 (GPT2, YKR067W, P36148); Lysophospholipid acyltransferase (ALE1, YOR175C, Q08548); CDP-diacylglycerol--glycerol-3-phosphate 3-phosphatidyltransferase (PGS1, YCL004W, P25578); Phosphatidate cytidylyltransferase (CDS1, YBR029C, P38221); Cardiolipin synthase (CRD1, YDL142C, Q07560); Lipase 5 (TGL5, YOR081C, Q12043); Lipase 4 (TGL4, YKR089C, P36165); Phosphatidylglycerophosphatase GEP4, mitochondrial (GEP4, YHR100C, P38812); Taz1p (N1NWI7); Cld1p (N1P9W4); Mitochondrial distribution and morphology protein 35 (MDM35, YKL053C-A, O60200); Mitochondrial distribution and morphology protein 10 (MDM10, YAL010C, P18409); Maintenance of mitochondrial morphology protein 1 (MMM1, YLL006W, P41800); Mitochondrial distribution and morphology protein 34 (MDM34, YGL219C, P53083); Phosphatidate cytidylyltransferase, mitochondrial (TAM41, YGR046W, P53230); Protein UPS1, mitochondrial (UPS1, YLR193C, Q05776); Lysophosphatidic acid:oleoyl-CoA acyltransferase 1 (LOA1, YPR139C, Q06508); Mitochondrial distribution and morphology protein 12 (MDM12, YOL009C, Q92328)

Metabolites
Coenzyme A; Glycerol 3-phosphate; Pyrophosphate; LPA(16:0/0:0); Cytidine triphosphate; Palmityl-CoA; Dihydroxyacetone phosphate; Cytidine monophosphate; NADPH; NADP; hexadec-2-enoyl-CoA; palmitoyl-CoA; hydron; water; phosphate; PA(16:0/16:1(9Z)); CL(10:0/16:0/20:1(13Z)/26:1(11Z)); 1-MLCL(0:0/10:0/16:0/20:1(13Z)); 2-MLCL(16:0/16:0/16:0/0:0); CDP-DG(10:0/16:0); CDP-DG(20:1(13Z)/26:1(11Z)); PA(10:0/16:0); PGP(16:0/16:0); PG(16:0/16:0); Glycerone phosphate

Pathway: Cardiolipin Biosynthesis CL(10:0/16:0/20:1(13Z)/26:1(11Z)) (PW005305)